Path2Models BMID000000142441: Phosphonate and phosphinate metabolism
Organism: Pseudomonas aeruginosa M18
8 reactions and 11 genes.
The model assigns no subsystems; reactions are grouped by the KEGG pathway of their KEGG reaction, so a group may be only a fragment of its pathway. Arrows are two-way because the pipeline did not curate directions.

reaction | equation | compartment | EC | gene rule | PMID
Phosphonoacetate phosphonohydrolase | H2O + hydrogen phosphonatoacetate(2-) <=> H(+) + acetate + phosphate | intracellular | 3.11.1.2 | PAM18_0130 | -
acetyl-CoA:demethylphosphinothricin N-acetyltransferase | H(+) + CoA + N-acetyl demethylphosphinothricin <=> acetyl-CoA(4-) + demethyl-phosphinothricin | intracellular | 2.3.1.- | PAM18_4978 | -
(2-Aminoethyl)phosphonate:pyruvate aminotransferase | (2-aminoethyl)phosphonic acid zwitterion + pyruvate <=> L-alanine zwitterion + phosphonoacetaldehyde | intracellular | 2.6.1.37 | PAM18_3593 | -
2-Phosphonoacetaldehyde phosphonohydrolase | H2O + phosphonoacetaldehyde <=> H(+) + acetaldehyde + phosphate | intracellular | 3.11.1.1 | PAM18_3592 | -
RXN0-6732.c | H(+) + methylphosphonate + ATP <=> alpha-D-ribose 1-methylphosphonate 5-triphosphate + adenine | intracellular | 2.7.8.37 | PAM18_1587 or PAM18_1588 or PAM18_1589 or PAM18_1592 | -
RXN0-6733.c | 2 H(+) + diphosphate(3-) + alpha-D-ribose 1-methylphosphonate 5-phosphate <=> alpha-D-ribose 1-methylphosphonate 5-triphosphate + H2O | intracellular | 3.6.1.63 | PAM18_1593 | -
alpha-D-Ribose 1-methylphosphonate 5-phosphate <=> alpha-D-Ribose-1,2-cyclic-phosphate-5-phosphate + Methane | alpha-D-ribose 1-methylphosphonate 5-phosphate <=> kegg_C20440 + methane | intracellular | 4.7.1.1 | PAM18_1590 | -
alpha-D-Ribose-1,2-cyclic-phosphate-5-phosphate + H2O <=> D-Ribose 1,5-bisphosphate | kegg_C20440 + H2O <=> alpha-D-ribose 1,5-bisphosphate | intracellular | 3.1.4.55 | PAM18_1595 | -

Genes: PAM18_0130, PAM18_3592, PAM18_4978, PAM18_3593, PAM18_1587, PAM18_1588, PAM18_1589, PAM18_1592, PAM18_1593, PAM18_1590, PAM18_1595